Cardiolipin Biosynthesis CL(i-13:0/a-15:0/a-15:0/a-21:0) (SMP0055626, PW056543)

Organism: Homo sapiens
Category: Metabolite Pathway / Disease

Description:
Cardiolipin (CL) is an important component of the inner mitochondrial membrane where it constitutes about 20% of the total lipid composition. It is essential for the optimal function of numerous enzymes that are involved in mitochondrial energy metabolism. (Wikipedia) Cardiolipin biosynthesis occurs mainly in the mitochondria, but there also exists an alternative synthesis route for CDP-diacylglycerol that takes place in the endoplasmic reticulum. This second route may supplement this pathway. All membrane-localized enzymes are coloured dark green in the image. First, dihydroxyacetone phosphate (or glycerone phosphate) from glycolysis is used by the cytosolic enzyme glycerol-3-phosphate dehydrogenase [NAD(+)] to synthesize sn-glycerol 3-phosphate. Second, the mitochondrial outer membrane enzyme glycerol-3-phosphate acyltransferase esterifies an acyl-group to the sn-1 position of sn-glycerol 3-phosphate to form 1-acyl-sn-glycerol 3-phosphate (lysophosphatidic acid or LPA). Third, the enzyme 1-acyl-sn-glycerol-3-phosphate acyltransferase converts LPA into phosphatidic acid (PA or 1,2-diacyl-sn-glycerol 3-phosphate) by esterifying an acyl-group to the sn-2 position of the glycerol backbone. PA is then transferred to the inner mitochondrial membrane to continue cardiolipin synthesis. Fourth, magnesium-dependent phosphatidate cytidylyltransferase catalyzes the conversion of PA into CDP-diacylglycerol. Fifth, CDP-diacylglycerol--glycerol-3-phosphate 3-phosphatidyltransferase synthesizes phosphatidylglycerophosphate (PGP). Sixth, phosphatidylglycerophosphatase and protein-tyrosine phosphatase dephosphorylates PGP to form phosphatidylglycerol (PG). Last, cardiolipin synthase catalyzes the synthesis of cardiolipin by transferring a phosphatidyl group from a second CDP-diacylglycerol to PG. It requires a divalent metal cation cofactor. Newly synthesized cardiolipins undergo remodeling, a process carried out by the enzyme tafazzin. A mutated tafazzin gene disrupts this post-synthetic remodeling and causes Barth syndrome (BTHS), an X-linked human disease (PMID: 16973164). BTHS patients seem to lack acyl specificity and consequently, many potential cardiolipin species can exist (PMID: 16226238).

Proteins:
Phosphatidate cytidylyltransferase 2 (CDS2, O95674); Cardiolipin synthase (CRLS1, Q9UJA2); CDP-diacylglycerol--glycerol-3-phosphate 3-phosphatidyltransferase, mitochondrial (PGS1, Q32NB8); Glycerol-3-phosphate acyltransferase 1, mitochondrial (GPAM, Q9HCL2); Glycerol-3-phosphate dehydrogenase [NAD(+)], cytoplasmic (GPD1, P21695); Phosphatidylglycerophosphatase and protein-tyrosine phosphatase 1 (PTPMT1, Q8WUK0); 1-acyl-sn-glycerol-3-phosphate acyltransferase epsilon (AGPAT5, Q9NUQ2)

Metabolites:
Anteisopentadecanoyl-CoA; CDP-DG(a-15:0/a-21:0); CDP-DG(i-13:0/a-15:0); CL(i-13:0/a-15:0/a-15:0/a-21:0); Coenzyme A; Cytidine monophosphate; Cytidine triphosphate; Dihydroxyacetone phosphate; Glycerol 3-phosphate; Hydrogen Ion; Isotridecanoyl-CoA; LPA(i-13:0/0:0); NAD; NADH; PA(i-13:0/a-15:0); PG(i-13:0/a-15:0); PGP(i-13:0/a-15:0); Phosphate; Pyrophosphate; Water

Steps:
1. NADH + Dihydroxyacetone phosphate + Hydrogen Ion => NAD + Glycerol 3-phosphate; catalyst: Glycerol-3-phosphate dehydrogenase [NAD(+)], cytoplasmic (GPD1)
2. Isotridecanoyl-CoA + Glycerol 3-phosphate => Coenzyme A + LPA(i-13:0/0:0); catalyst: Glycerol-3-phosphate acyltransferase 1, mitochondrial (GPAM)
3. LPA(i-13:0/0:0) + Anteisopentadecanoyl-CoA => Coenzyme A + PA(i-13:0/a-15:0); catalyst: 1-acyl-sn-glycerol-3-phosphate acyltransferase epsilon (AGPAT5)
4. Cytidine triphosphate + PA(i-13:0/a-15:0) => CDP-DG(i-13:0/a-15:0) + Pyrophosphate; catalyst: Phosphatidate cytidylyltransferase 2 (CDS2); EC 2.7.7.41
5. CDP-DG(i-13:0/a-15:0) + Glycerol 3-phosphate => PGP(i-13:0/a-15:0) + Cytidine monophosphate; catalyst: CDP-diacylglycerol--glycerol-3-phosphate 3-phosphatidyltransferase, mitochondrial (PGS1); EC 2.7.8.5
6. PGP(i-13:0/a-15:0) + Water => PG(i-13:0/a-15:0) + Phosphate; catalyst: Phosphatidylglycerophosphatase and protein-tyrosine phosphatase 1 (PTPMT1)
7. CDP-DG(a-15:0/a-21:0) + PG(i-13:0/a-15:0) => Cytidine monophosphate + CL(i-13:0/a-15:0/a-15:0/a-21:0); catalyst: Cardiolipin synthase (CRLS1)

Linked pathways:
Glycolysis via Dihydroxyacetone phosphate

References:
PMID 16678169, PMID 21173190, PMID 22409430, PMID 18238778, PMID 16460752, PMID 24549054, PMID 7772607, PMID 14702039, PMID 17974005